A KEGG organism pathway
Organism: Corynebacterium ulcerans BR-AD22 (Prokaryotes > Bacteria > Actinomycetota > Corynebacterium)
Derived from the reference map by orthology, which does not show that the pathway is active here.

[Reaction sequence 1]
Step 1: D-Glucose 1-phosphate => dTDP-glucose. dTTP + D-Glucose 1-phosphate <=> Diphosphate + dTDP-glucose (R02328, EC 2.7.7.24). Catalysed by glucose-1-phosphate thymidylyltransferase: CULC22_00279.
Step 2: dTDP-glucose => dTDP-4-oxo-6-deoxy-D-glucose. dTDP-glucose <=> dTDP-4-oxo-6-deoxy-D-glucose + H2O (R06513, EC 4.2.1.46). Catalysed by dTDP-glucose 4,6-dehydratase: rmlB (CULC22_00281).
Step 3: dTDP-4-oxo-6-deoxy-D-glucose <=> dTDP-4-dehydro-beta-L-rhamnose (R06514, EC 5.1.3.13). Catalysed by dTDP-4-dehydrorhamnose 3,5-epimerase/reductase: rmlC (CULC22_00280).
Step 4: dTDP-4-dehydro-beta-L-rhamnose => dTDP-L-rhamnose. dTDP-L-rhamnose + NADP+ <=> dTDP-4-dehydro-beta-L-rhamnose + NADPH + H+ (R02777, EC 1.1.1.133). Catalysed by dTDP-4-dehydrorhamnose 3,5-epimerase/reductase: rmlC.

[Further reactions]
- UDP-glucose => UDP-glucuronate. UDP-glucose + H2O + 2 NAD+ <=> UDP-glucuronate + 2 NADH + 2 H+ (R00286, EC 1.1.1.22). Catalysed by UDPglucose 6-dehydrogenase: udgA (CULC22_02160).
- D-Mannose 1-phosphate <=> GDP-mannose. GTP + D-Mannose 1-phosphate <=> Diphosphate + GDP-mannose (R00885, EC 2.7.7.13). Catalysed by mannose-1-phosphate guanylyltransferase: manC (CULC22_00562).
- D-Glucose 1-phosphate <=> UDP-glucose. UTP + D-Glucose 1-phosphate <=> Diphosphate + UDP-glucose (R00289, EC 2.7.7.9). Catalysed by UTP--glucose-1-phosphate uridylyltransferase: galU (CULC22_00723).
- N-Acetyl-alpha-D-glucosamine 1-phosphate => UDP-N-acetyl-alpha-D-glucosamine. UTP + N-Acetyl-alpha-D-glucosamine 1-phosphate <=> Diphosphate + UDP-N-acetyl-alpha-D-glucosamine (R00416, EC 2.7.7.23). Catalysed by bifunctional UDP-N-acetylglucosamine pyrophosphorylase / glucosamine-1-phosphate N-acetyltransferase: CULC22_00763.

The pathway described above: O-Antigen nucleotide sugar biosynthesis - Corynebacterium ulcerans BR-AD22
KEGG pathway cul00541
Class: Metabolism > Glycan biosynthesis and metabolism

[Modules complete in this genome]
- dTDP-L-Rha biosynthesis, Glc-1P => dTDP-L-Rha (M00793)
